Cardiolipin Biosynthesis CL(i-12:0/a-17:0/i-12:0/a-21:0) (SMP0050203, PW051111)

Organism: Homo sapiens
Category: Disease

Description
Cardiolipin (CL) is an important component of the inner mitochondrial membrane where it constitutes about 20% of the total lipid composition. It is essential for the optimal function of numerous enzymes that are involved in mitochondrial energy metabolism. (Wikipedia) Cardiolipin biosynthesis occurs mainly in the mitochondria, but there also exists an alternative synthesis route for CDP-diacylglycerol that takes place in the endoplasmic reticulum. This second route may supplement this pathway. All membrane-localized enzymes are coloured dark green in the image. First, dihydroxyacetone phosphate (or glycerone phosphate) from glycolysis is used by the cytosolic enzyme glycerol-3-phosphate dehydrogenase [NAD(+)] to synthesize sn-glycerol 3-phosphate. Second, the mitochondrial outer membrane enzyme glycerol-3-phosphate acyltransferase esterifies an acyl-group to the sn-1 position of sn-glycerol 3-phosphate to form 1-acyl-sn-glycerol 3-phosphate (lysophosphatidic acid or LPA). Third, the enzyme 1-acyl-sn-glycerol-3-phosphate acyltransferase converts LPA into phosphatidic acid (PA or 1,2-diacyl-sn-glycerol 3-phosphate) by esterifying an acyl-group to the sn-2 position of the glycerol backbone. PA is then transferred to the inner mitochondrial membrane to continue cardiolipin synthesis. Fourth, magnesium-dependent phosphatidate cytidylyltransferase catalyzes the conversion of PA into CDP-diacylglycerol. Fifth, CDP-diacylglycerol--glycerol-3-phosphate 3-phosphatidyltransferase synthesizes phosphatidylglycerophosphate (PGP). Sixth, phosphatidylglycerophosphatase and protein-tyrosine phosphatase dephosphorylates PGP to form phosphatidylglycerol (PG). Last, cardiolipin synthase catalyzes the synthesis of cardiolipin by transferring a phosphatidyl group from a second CDP-diacylglycerol to PG. It requires a divalent metal cation cofactor. Newly synthesized cardiolipins undergo remodeling, a process carried out by the enzyme tafazzin. A mutated tafazzin gene disrupts this post-synthetic remodeling and causes Barth syndrome (BTHS), an X-linked human disease (PMID: 16973164). BTHS patients seem to lack acyl specificity and consequently, many potential cardiolipin species can exist (PMID: 16226238).

Proteins
Phosphatidate cytidylyltransferase 2 (CDS2, O95674); Cardiolipin synthase (CRLS1, Q9UJA2); CDP-diacylglycerol--glycerol-3-phosphate 3-phosphatidyltransferase, mitochondrial (PGS1, Q32NB8); Glycerol-3-phosphate acyltransferase 1, mitochondrial (GPAM, Q9HCL2); Glycerol-3-phosphate dehydrogenase [NAD(+)], cytoplasmic (GPD1, P21695); Phosphatidylglycerophosphatase and protein-tyrosine phosphatase 1 (PTPMT1, Q8WUK0); 1-acyl-sn-glycerol-3-phosphate acyltransferase epsilon (AGPAT5, Q9NUQ2)

Metabolites
Anteisoheptadecanoyl-CoA; CDP-DG(i-12:0/a-17:0); CDP-DG(i-12:0/a-21:0); CL(i-12:0/a-17:0/i-12:0/a-21:0); Coenzyme A; Cytidine monophosphate; Cytidine triphosphate; Dihydroxyacetone phosphate; Glycerol 3-phosphate; Hydrogen Ion; Isododecanoyl-CoA; LPA(i-12:0/0:0); NAD; NADH; PA(i-12:0/a-17:0); PG(i-12:0/a-17:0); PGP(i-12:0/a-17:0); Phosphate; Pyrophosphate; Water

Steps
1. NADH + Dihydroxyacetone phosphate + Hydrogen Ion => NAD + Glycerol 3-phosphate; catalysed by Glycerol-3-phosphate dehydrogenase [NAD(+)], cytoplasmic (GPD1)
2. Isododecanoyl-CoA + Glycerol 3-phosphate => Coenzyme A + LPA(i-12:0/0:0); catalysed by Glycerol-3-phosphate acyltransferase 1, mitochondrial (GPAM)
3. LPA(i-12:0/0:0) + Anteisoheptadecanoyl-CoA => Coenzyme A + PA(i-12:0/a-17:0); catalysed by 1-acyl-sn-glycerol-3-phosphate acyltransferase epsilon (AGPAT5)
4. Cytidine triphosphate + PA(i-12:0/a-17:0) => CDP-DG(i-12:0/a-17:0) + Pyrophosphate; catalysed by Phosphatidate cytidylyltransferase 2 (CDS2); EC 2.7.7.41
5. CDP-DG(i-12:0/a-17:0) + Glycerol 3-phosphate => Cytidine monophosphate + PGP(i-12:0/a-17:0); catalysed by CDP-diacylglycerol--glycerol-3-phosphate 3-phosphatidyltransferase, mitochondrial (PGS1); EC 2.7.8.5
6. Water + PGP(i-12:0/a-17:0) => Phosphate + PG(i-12:0/a-17:0); catalysed by Phosphatidylglycerophosphatase and protein-tyrosine phosphatase 1 (PTPMT1)
7. CDP-DG(i-12:0/a-21:0) + PG(i-12:0/a-17:0) => Cytidine monophosphate + CL(i-12:0/a-17:0/i-12:0/a-21:0); catalysed by Cardiolipin synthase (CRLS1)

Linked pathways
Glycolysis via Dihydroxyacetone phosphate

References
PMID 16678169, PMID 21173190, PMID 22409430, PMID 18238778, PMID 16460752, PMID 24549054, PMID 7772607, PMID 14702039, PMID 17974005